518.0 (lanl/friendlyNets): Glycerolipid metabolism
Organism: Bordetella bronchiseptica
3 reactions and 7 genes.
The model file names no subsystems; reactions are grouped by the subsystem or pathway that their identifiers have in BiGG, VMH, KEGG or MetaCyc, so a group may be only a fragment of its pathway.

- ATP + Glycerol -> ADP + H+ + Glycerol-3-phosphate in the cytosol. ATP:glycerol 3-phosphotransferase (EC 2.7.1.30), encoded by QIY00344.1.
- NAD + Glycerol <-> NADH + H+ + D-Glyceraldehyde in the cytosol. Glycerol:NAD+ oxidoreductase (EC 1.1.1.-, 1.1.1.1, 1.1.1.21), encoded by QIY02214.1 or QIX98628.1.
- H2O + NAD + D-Glyceraldehyde -> NADH + 2 H+ + Glycerate in the cytosol. D-Glyceraldehyde:NAD+ oxidoreductase (EC 1.2.1.3), encoded by QIY01810.1 or QIX98982.1 or QIX98744.1 or QIX99414.1.

Genes: QIY00344.1, QIY02214.1, QIX98628.1, QIY01810.1, QIX98982.1, QIX98744.1, QIX99414.1